One subsystem of AGORA2 Acinetobacter pittii CIP 70 29, a genome-scale metabolic model of Acinetobacter pittii CIP 70 29, version 2.01: 14 reactions and 28 genes.

reaction | equation | compartment | EC | gene rule | PMID
2-Hydroxybutyrate:NAD+ Oxidoreductase | 2-Hydroxybutyrate + NAD+ <=> 2-Oxobutanoate + H+ + NADH | cytosol | 1.1.1.27 | F928_RS21450 | -
Acetoacetyl Coenzyme A:Acetate Coa-Transferase | Acetoacetate + ATP + CoA => Acetoacetyl-CoA + AMP + Diphosphate | cytosol | 6.2.1.16 | (F928_RS14780 or F928_RS19835) or (unknown gene and (F928_RS20795 or F928_RS10100 or F928_RS21190 or WP_002121274.1 or WP_005074234.1 or F928_RS21205 or F928_RS19835 or F928_RS14780)) | -
ATP:branched-chain-fatty-acid 1-phosphotransferase | ATP + H+ + Isobutyrate, 2-Methylpropanoate <=> 2-Methylpropanoyl phosphate + ADP | cytosol | - | WP_002115333.1 | -
2-Hydroxybutane-1,2,4-tricarboxylate hydro-lyase | Homocitrate <=> H2O + cis-Homoaconitate (iAF692) | cytosol | - | F928_RS09500 or WP_005074020.1 | -
3-Oxopropanoate:NADP+ oxidoreductase (decarboxylating, CoA-acetylating) | CoA + 3-oxopropanoate + NADP+ <=> H+ + Malonyl-CoA + NADPH | cytosol | - | WP_005079195.1 or F928_RS19690 | -
Malonyl CoA pyruvate carboxytransferase | Malonyl-CoA + Pyruvate <=> Acetyl-CoA + Oxaloacetate | cytosol | - | F928_RS15965 or WP_002121555.1 | -
2-Methylcitrate Synthase | H2O + Oxaloacetate + Propanoyl-CoA => 2-methylcitrate(3-) + CoA + H+ | cytosol | 2.3.3.5 | WP_005079594.1 or F928_RS21425 | -
2-methylcitrate dehydratase | 2-methylcitrate(3-) => (Z)-but-2-ene-1,2,3-tricarboxylate + H2O | cytosol | 4.2.1.79 | F928_RS21420 | -
2-Methylisocitrate Dehydratase | (Z)-but-2-ene-1,2,3-tricarboxylate + H2O <=> (2S,3R)-3-hydroxybutane-1,2,3-tricarboxylate | cytosol | 4.2.1.99 | F928_RS08225 | -
methylisocitrate lyase | (2S,3R)-3-hydroxybutane-1,2,3-tricarboxylate <=> Pyruvate + Succinate | cytosol | 4.1.3.30 | WP_005071840.1 or F928_RS21430 | -
S 2 Methyl 3 oxopropanoyl CoA pyruvate carboxyltransferase | (S)-methylmalonyl-CoA(5-) + Pyruvate <=> Oxaloacetate + Propanoyl-CoA | cytosol | - | F928_RS15965 or WP_002121555.1 | -
Phosphate acetyltransferase | phosphate + Propanoyl-CoA => CoA + Propanoyl phosphate | cytosol | 2.3.1.8 | WP_002114833.1 or F928_RS19415 | -
Propionate kinase | ADP + Propanoyl phosphate <=> ATP + Propionate | cytosol | 2.7.2.1 | F928_RS19410 or WP_005079149.1 | -
Acetate Coenzyme A Ligase (ADP-Forming) | ATP + CoA + Propionate => ADP + phosphate + Propanoyl-CoA | cytosol | 6.2.1.13 | (WP_005078636.1 or F928_RS17925) and unknown gene | -

Subsystem: Propanoate metabolism